# Biosynthesis of nucleotide sugars - Alkalimarinus sediminis
KEGG pathway asem01250
Organism: Alkalimarinus sediminis (Prokaryotes > Bacteria > other Gammaproteobacteria > Alkalimarinus)
Derived from the reference map by orthology, which does not show that the pathway is active here.
Class: Pathway map

[UDP-MurNAc biosynthesis, Fru-6P => UDP-MurNAc (module M00995, complete in this genome)]
Step 1: D-Fructose 6-phosphate => D-Glucosamine 6-phosphate. L-Glutamine + D-Fructose 6-phosphate <=> L-Glutamate + D-Glucosamine 6-phosphate (R00768, EC 2.6.1.16). Catalysed by glutamine---fructose-6-phosphate transaminase (isomerizing): glmS (NNL22_18595).
Step 2: D-Glucosamine 6-phosphate => alpha-D-Glucosamine 1-phosphate. alpha-D-Glucosamine 1-phosphate <=> D-Glucosamine 6-phosphate (R02060, EC 5.4.2.10). Catalysed by phosphoglucosamine mutase: glmM (NNL22_14445).
Step 3: alpha-D-Glucosamine 1-phosphate => N-Acetyl-alpha-D-glucosamine 1-phosphate. Acetyl-CoA + alpha-D-Glucosamine 1-phosphate <=> CoA + N-Acetyl-alpha-D-glucosamine 1-phosphate (R05332, EC 2.3.1.157). Catalysed by bifunctional UDP-N-acetylglucosamine pyrophosphorylase / glucosamine-1-phosphate N-acetyltransferase: glmU (NNL22_18600).
Step 4: N-Acetyl-alpha-D-glucosamine 1-phosphate => UDP-N-acetyl-alpha-D-glucosamine. UTP + N-Acetyl-alpha-D-glucosamine 1-phosphate <=> Diphosphate + UDP-N-acetyl-alpha-D-glucosamine (R00416, EC 2.7.7.23). Catalysed by bifunctional UDP-N-acetylglucosamine pyrophosphorylase / glucosamine-1-phosphate N-acetyltransferase: glmU.
Step 5: UDP-N-acetyl-alpha-D-glucosamine => UDP-N-acetyl-3-(1-carboxyvinyl)-D-glucosamine. Phosphoenolpyruvate + UDP-N-acetyl-alpha-D-glucosamine <=> UDP-N-acetyl-3-(1-carboxyvinyl)-D-glucosamine + Orthophosphate (R00660, EC 2.5.1.7). Catalysed by UDP-N-acetylglucosamine 1-carboxyvinyltransferase: murA (NNL22_10500).
Step 6: UDP-N-acetyl-3-(1-carboxyvinyl)-D-glucosamine => UDP-N-acetylmuramate. UDP-N-acetylmuramate + NAD+ <=> UDP-N-acetyl-3-(1-carboxyvinyl)-D-glucosamine + NADH + H+ (R03191, EC 1.3.1.98). Catalysed by UDP-N-acetylmuramate dehydrogenase: murB (NNL22_06065). Alternatively: UDP-N-acetylmuramate + NADP+ <=> UDP-N-acetyl-3-(1-carboxyvinyl)-D-glucosamine + NADPH + H+ (R03192, EC 1.3.1.98). Catalysed by UDP-N-acetylmuramate dehydrogenase: murB.

[dTDP-L-Rha biosynthesis, Glc-1P => dTDP-L-Rha (module M00793, complete in this genome)]
Step 1: D-Glucose 1-phosphate => dTDP-glucose. dTTP + D-Glucose 1-phosphate <=> Diphosphate + dTDP-glucose (R02328, EC 2.7.7.24). Catalysed by glucose-1-phosphate thymidylyltransferase: rfbA (NNL22_10295).
Step 2: dTDP-glucose => dTDP-4-oxo-6-deoxy-D-glucose. dTDP-glucose <=> dTDP-4-oxo-6-deoxy-D-glucose + H2O (R06513, EC 4.2.1.46). Catalysed by dTDP-glucose 4,6-dehydratase: rfbB (NNL22_10300).
Step 3: dTDP-4-oxo-6-deoxy-D-glucose <=> dTDP-4-dehydro-beta-L-rhamnose (R06514, EC 5.1.3.13). Catalysed by dTDP-4-dehydrorhamnose 3,5-epimerase: rfbC (NNL22_10290).
Step 4: dTDP-4-dehydro-beta-L-rhamnose => dTDP-L-rhamnose. dTDP-L-rhamnose + NADP+ <=> dTDP-4-dehydro-beta-L-rhamnose + NADPH + H+ (R02777, EC 1.1.1.133). Catalysed by dTDP-4-dehydrorhamnose reductase: rfbD (NNL22_10285).

[UDP-L-FucNAc biosynthesis, UDP-GlcNAc => UDP-L-FucNAc (module M00923, complete in this genome)]
Step 1: UDP-N-acetyl-alpha-D-glucosamine => UDP-2-acetamido-2,6-dideoxy-beta-L-arabino-hexos-4-ulose. UDP-N-acetyl-alpha-D-glucosamine <=> UDP-2-acetamido-2,6-dideoxy-beta-L-arabino-hexos-4-ulose + H2O (R09697, EC 4.2.1.115). Catalysed by UDP-N-acetylglucosamine 4,6-dehydratase: NNL22_10185; UDP-N-acetylglucosamine 4,6-dehydratase: NNL22_10260.
Step 2: UDP-2-acetamido-2,6-dideoxy-beta-L-arabino-hexos-4-ulose <=> UDP-2-acetamido-2,6-dideoxy-beta-L-lyxo-4-hexulose (R12553, EC 1.1.1.367). Catalysed by UDP-2-acetamido-2,6-beta-L-arabino-hexul-4-ose reductase: NNL22_10180.
Step 3: UDP-2-acetamido-2,6-dideoxy-beta-L-lyxo-4-hexulose => UDP-2-acetamido-2,6-dideoxy-beta-L-talose. UDP-2-acetamido-2,6-dideoxy-beta-L-lyxo-4-hexulose + NADPH + H+ <=> UDP-2-acetamido-2,6-dideoxy-beta-L-talose + NADP+ (R12552, EC 1.1.1.367). Catalysed by UDP-2-acetamido-2,6-beta-L-arabino-hexul-4-ose reductase: NNL22_10180.
Step 4: UDP-2-acetamido-2,6-dideoxy-beta-L-talose <=> UDP-N-acetyl-beta-L-fucosamine (R10676, EC 5.1.3.28). Catalysed by UDP-N-acetyl-L-fucosamine synthase: wecB (NNL22_10175).

[UDP-GalNAcA biosynthesis, UDP-GlcNAc => UDP-GalNAcA (module M01036, complete in this genome)]
Step 1: UDP-N-acetyl-alpha-D-glucosamine => UDP-N-acetyl-2-amino-2-deoxy-D-glucuronate. UDP-N-acetyl-alpha-D-glucosamine + 2 NAD+ + H2O <=> UDP-N-acetyl-2-amino-2-deoxy-D-glucuronate + 2 NADH + 2 H+ (R00421, EC 1.1.1.136). Catalysed by UDP-N-acetyl-D-glucosamine/UDP-N-acetyl-D-galactosamine dehydrogenase: tviB (NNL22_06075).
Step 2: UDP-N-acetyl-2-amino-2-deoxy-D-glucuronate <=> UDP-N-acetyl-D-galactosaminuronic acid (R08706, EC 5.1.3.45). Catalysed by UDP-N-acetylglucosamine/UDP-N-acetyl-alpha-D-glucosaminouronate 4-epimerase: NNL22_10305.
Step 3: From the substrate of step 1: UDP-N-acetyl-alpha-D-glucosamine <=> UDP-N-acetyl-D-galactosamine (R00418, EC 5.1.3.7). Catalysed by UDP-N-acetylglucosamine/UDP-N-acetyl-alpha-D-glucosaminouronate 4-epimerase: NNL22_10305.
Step 4: UDP-N-acetyl-D-galactosamine => UDP-N-acetyl-D-galactosaminuronic acid. UDP-N-acetyl-D-galactosamine + 2 NAD+ + H2O <=> UDP-N-acetyl-D-galactosaminuronic acid + 2 NADH + 2 H+ (R06894, EC 1.1.1.-). Catalysed by UDP-N-acetyl-D-glucosamine/UDP-N-acetyl-D-galactosamine dehydrogenase: tviB.

[UDP-MurNAc biosynthesis, anhMurNAc => UDP-MurNAc (module M00996, complete in this genome)]
Step 1: 1,6-Anhydro-N-acetyl-beta-muramate => N-Acetylmuramic acid 6-phosphate. ATP + 1,6-Anhydro-N-acetyl-beta-muramate + H2O <=> ADP + N-Acetylmuramic acid 6-phosphate (R12755, EC 2.7.1.170). Catalysed by anhydro-N-acetylmuramic acid kinase: NNL22_01855.
Step 2: N-Acetylmuramic acid 6-phosphate => N-Acetylmuramate. N-Acetylmuramic acid 6-phosphate + H2O <=> N-Acetylmuramate + Orthophosphate (R11785, EC 3.1.3.105). Catalysed by N-acetyl-D-muramate 6-phosphate phosphatase: NNL22_09065.
Step 3: N-Acetylmuramate => N-Acetylmuramic acid alpha-1-phosphate. N-Acetylmuramate + ATP <=> N-Acetylmuramic acid alpha-1-phosphate + ADP (R11024, EC 2.7.1.221). Catalysed by N-acetylmuramate 1-kinase: NNL22_15445.
Step 4: N-Acetylmuramic acid alpha-1-phosphate => UDP-N-acetylmuramate. N-Acetylmuramic acid alpha-1-phosphate + UTP <=> UDP-N-acetylmuramate + Diphosphate (R11025, EC 2.7.7.99). Catalysed by N-acetyl-alpha-D-muramate 1-phosphate uridylyltransferase: NNL22_15450.

[UDP-QuiNAc biosynthesis, UDP-GlcNAc => UDP-QuiNAc (module M01009, complete in this genome)]
Step 1: UDP-N-acetyl-alpha-D-glucosamine => UDP-2-acetamido-4-dehydro-2,6-dideoxyglucose. UDP-N-acetyl-alpha-D-glucosamine <=> UDP-2-acetamido-4-dehydro-2,6-dideoxyglucose + H2O (R10266, EC 4.2.1.135). Catalysed by UDP-N-acetylglucosamine 4,6-dehydratase: NNL22_10155; UDP-N-acetylglucosamine 4,6-dehydratase: NNL22_10260.
Step 2: UDP-2-acetamido-4-dehydro-2,6-dideoxyglucose => UDP-2-acetamido-2,6-dideoxy-alpha-D-glucose. UDP-2-acetamido-4-dehydro-2,6-dideoxyglucose + NADPH + H+ <=> UDP-2-acetamido-2,6-dideoxy-alpha-D-glucose + NADP+ (R12556, EC 1.1.1.426). Catalysed by UDP-N-acetyl-alpha-D-quinovosamine dehydrogenase: NNL22_10165. Alternatively: UDP-2-acetamido-4-dehydro-2,6-dideoxyglucose + NADH + H+ <=> UDP-2-acetamido-2,6-dideoxy-alpha-D-glucose + NAD+ (R12760, EC 1.1.1.426). Catalysed by UDP-N-acetyl-alpha-D-quinovosamine dehydrogenase: NNL22_10165.

[GDP-Man biosynthesis, Fru-6P => GDP-Man (module M01000, complete in this genome)]
Step 1: D-Fructose 6-phosphate <=> D-Mannose 6-phosphate. D-Mannose 6-phosphate <=> D-Fructose 6-phosphate (R00772, EC 5.3.1.8). Catalysed by mannose-1-phosphate guanylyltransferase / mannose-6-phosphate isomerase: NNL22_10150.
Step 2: D-Mannose 6-phosphate <=> D-Mannose 1-phosphate (R01818, EC 5.4.2.8). Catalysed by phosphomannomutase / phosphoglucomutase: NNL22_13435.
Step 3: D-Mannose 1-phosphate => GDP-mannose. GTP + D-Mannose 1-phosphate <=> Diphosphate + GDP-mannose (R00885, EC 2.7.7.13). Catalysed by mannose-1-phosphate guanylyltransferase / mannose-6-phosphate isomerase: NNL22_10150.

[UDP-GlcA/GalA biosynthesis, UDP-Glc => UDP-GlcA => UDP-GalA (module M00999, complete in this genome)]
Step 1: UDP-glucose => UDP-glucuronate. UDP-glucose + H2O + 2 NAD+ <=> UDP-glucuronate + 2 NADH + 2 H+ (R00286, EC 1.1.1.22). Catalysed by UDPglucose 6-dehydrogenase: NNL22_04270.
Step 2: UDP-glucuronate <=> UDP-D-galacturonate (R01385, EC 5.1.3.6). Catalysed by UDP-glucuronate 4-epimerase: NNL22_04415.

[CMP-8eLeg5Ac7Ac biosynthesis, UDP-GlcNAc => CMP-8eLeg5Ac7Ac (module M01008, partly present)]
Step 1: UDP-N-acetyl-alpha-D-glucosamine => UDP-2-acetamido-2,6-dideoxy-beta-L-arabino-hexos-4-ulose. Reaction R09697 (NNL22_10185, NNL22_10260), as in step 1 of module M00923.
Step 2: UDP-2-acetamido-2,6-dideoxy-beta-L-arabino-hexos-4-ulose => UDP-4-amino-4,6-dideoxy-N-acetyl-beta-L-idosamine. UDP-2-acetamido-2,6-dideoxy-beta-L-arabino-hexos-4-ulose + L-Glutamate <=> UDP-4-amino-4,6-dideoxy-N-acetyl-beta-L-idosamine + 2-Oxoglutarate (R12606, EC 2.6.1.-). Catalysed by UDP-4-amino-4,6-dideoxy-N-acetyl-beta-L-idosamine transaminase / UDP-N-acetylbacillosamine transaminase: NNL22_10255.
Step 3: UDP-4-amino-4,6-dideoxy-N-acetyl-beta-L-idosamine => UDP-2,4-diacetamido-2,4,6-trideoxy-beta-L-idose. UDP-4-amino-4,6-dideoxy-N-acetyl-beta-L-idosamine + Acetyl-CoA <=> UDP-2,4-diacetamido-2,4,6-trideoxy-beta-L-idose + CoA (R12561, EC 2.3.1.-). Catalysed by UDP-4-amino-4,6-dideoxy-N-acetyl-beta-L-idosamine acetyltransferase: NNL22_10230.
Step 4: UDP-2,4-diacetamido-2,4,6-trideoxy-beta-L-idose <=> UDP-2,4-diacetamido-2,4,6-trideoxy-beta-L-gulose. Reaction R12563. No gene is listed for this step.
Step 5: UDP-2,4-diacetamido-2,4,6-trideoxy-beta-L-gulose => 2,4-Diacetamido-2,4,6-trideoxy-beta-L-gulose. UDP-2,4-diacetamido-2,4,6-trideoxy-beta-L-gulose + H2O <=> 2,4-Diacetamido-2,4,6-trideoxy-beta-L-gulose + UDP (R12564, EC 3.6.1.-). Catalysed by UDP-2,4-diacetamido-2,4,6-trideoxy-beta-L-gulopyranose hydrolase / UDP-2-acetamido-4-(D-alanylamino)-2,4,6-trideoxy-alpha-D-mannopyranose hydrolase: NNL22_10225.
Step 6: 2,4-Diacetamido-2,4,6-trideoxy-beta-L-gulose => 5,7-Diacetamido-3,5,7,9-tetradeoxy-L-glycero-D-galacto-non-2-ulosonic acid. 2,4-Diacetamido-2,4,6-trideoxy-beta-L-gulose + Phosphoenolpyruvate + H2O <=> 5,7-Diacetamido-3,5,7,9-tetradeoxy-L-glycero-D-galacto-non-2-ulosonic acid + Orthophosphate (R12565, EC 2.5.1.-). Catalysed by 2,4-diacetamido-2,4,6-trideoxy-beta-L-gulose transferase: neuB (NNL22_10235).
Step 7: 5,7-Diacetamido-3,5,7,9-tetradeoxy-L-glycero-D-galacto-non-2-ulosonic acid => CMP-5,7-diacetamido-3,5,7,9-tetradeoxy-L-glycero-D-galacto-non-2-ulosonic acid. Reaction R12568. No gene is listed for this step.

[CMP-KDO biosynthesis, ribulose-5P => CMP-KDO (module M00063, partly present)]
Step 1: D-Ribulose 5-phosphate => D-Arabinose 5-phosphate. D-Arabinose 5-phosphate <=> D-Ribulose 5-phosphate (R01530, EC 5.3.1.13). Catalysed by arabinose-5-phosphate isomerase: NNL22_10540.
Step 2: D-Arabinose 5-phosphate => 3-Deoxy-D-manno-octulosonate 8-phosphate. 3-Deoxy-D-manno-octulosonate 8-phosphate + Orthophosphate <=> Phosphoenolpyruvate + D-Arabinose 5-phosphate + H2O (R03254, EC 2.5.1.55). Catalysed by 2-dehydro-3-deoxyphosphooctonate aldolase (KDO 8-P synthase): kdsA (NNL22_03240).
Step 3: 3-Deoxy-D-manno-octulosonate 8-phosphate => 3-Deoxy-D-manno-octulosonate. Reaction R03350. No gene is listed for this step.
Step 4: 3-Deoxy-D-manno-octulosonate => CMP-3-deoxy-D-manno-octulosonate. CTP + 3-Deoxy-D-manno-octulosonate <=> Diphosphate + CMP-3-deoxy-D-manno-octulosonate (R03351, EC 2.7.7.38). Catalysed by 3-deoxy-manno-octulosonate cytidylyltransferase (CMP-KDO synthetase): kdsB (NNL22_06055).

[UDP-Glc biosynthesis, Glc => UDP-Glc (module M00549, partly present)]
Step 1: alpha-D-Glucose => alpha-D-Glucose 6-phosphate. Reaction R01786 or R02189. No gene is listed for this step.
Step 2: alpha-D-Glucose 6-phosphate => D-Glucose 1-phosphate. D-Glucose 1-phosphate <=> alpha-D-Glucose 6-phosphate (R00959, EC 5.4.2.2). Catalysed by phosphoglucomutase: pgm (NNL22_00905); phosphomannomutase / phosphoglucomutase: NNL22_13435.
Step 3: D-Glucose 1-phosphate => UDP-glucose. UTP + D-Glucose 1-phosphate <=> Diphosphate + UDP-glucose (R00289, EC 2.7.7.9). Catalysed by UTP--glucose-1-phosphate uridylyltransferase: galU (NNL22_04465).

[Further reactions]
* UDP-2-acetamido-4-dehydro-2,6-dideoxyglucose => UDP-2-acetamido-4-amino-2,4,6-trideoxy-alpha-D-glucose. UDP-2-acetamido-4-amino-2,4,6-trideoxy-alpha-D-glucose + 2-Oxoglutarate <=> UDP-2-acetamido-4-dehydro-2,6-dideoxyglucose + L-Glutamate (R04529, EC 2.6.1.34). Catalysed by UDP-4-amino-4,6-dideoxy-N-acetyl-beta-L-idosamine transaminase / UDP-N-acetylbacillosamine transaminase: NNL22_10255.
* UDP-2-acetamido-4-(D-alanylamino)-2,4,6-trideoxy-alpha-D-mannopyranose => 2-Acetamido-4-(D-alanylamino)-2,4,6-trideoxy-D-mannopyranose. UDP-2-acetamido-4-(D-alanylamino)-2,4,6-trideoxy-alpha-D-mannopyranose + H2O <=> 2-Acetamido-4-(D-alanylamino)-2,4,6-trideoxy-D-mannopyranose + UDP (R12559, EC 3.6.1.-). Catalysed by UDP-2,4-diacetamido-2,4,6-trideoxy-beta-L-gulopyranose hydrolase / UDP-2-acetamido-4-(D-alanylamino)-2,4,6-trideoxy-alpha-D-mannopyranose hydrolase: NNL22_10225.
* Sedoheptulose 7-phosphate <=> D-glycero-beta-D-manno-Heptose 7-phosphate (R05645, EC 5.3.1.28). Catalysed by D-sedoheptulose 7-phosphate isomerase: NNL22_12540.
* CDP-4-dehydro-6-deoxy-D-glucose => CDP-4-dehydro-3,6-dideoxy-D-glucose. CDP-4-dehydro-3,6-dideoxy-D-glucose + NAD+ + H2O <=> CDP-4-dehydro-6-deoxy-D-glucose + NADH + H+ (R03391, EC 1.17.1.1). Catalysed by CDP-4-dehydro-6-deoxyglucose reductase, E3: NNL22_17105.
* CDP-4-dehydro-6-deoxy-D-glucose => CDP-4-dehydro-3,6-dideoxy-D-glucose. CDP-4-dehydro-3,6-dideoxy-D-glucose + NADP+ + H2O <=> CDP-4-dehydro-6-deoxy-D-glucose + NADPH + H+ (R03392, EC 1.17.1.1). Catalysed by CDP-4-dehydro-6-deoxyglucose reductase, E3: NNL22_17105.
* Sedoheptulose 7-phosphate <=> D-glycero-alpha-D-manno-Heptose 7-phosphate (R09769, EC 5.3.1.28). Catalysed by D-sedoheptulose 7-phosphate isomerase: NNL22_12540.
* UDP-glucose <=> UDP-alpha-D-galactose (R00291, EC 5.1.3.2). Catalysed by UDP-glucose 4-epimerase: galE (NNL22_04265).
* alpha-D-Glucose 6-phosphate <=> D-Fructose 6-phosphate (R13199, EC 5.3.1.9). Catalysed by glucose-6-phosphate isomerase: pgi (NNL22_01725).
* N-Acetyl-D-glucosamine => N-Acetyl-alpha-D-glucosamine 1-phosphate. N-Acetyl-D-glucosamine + ATP <=> N-Acetyl-alpha-D-glucosamine 1-phosphate + ADP (R08968, EC 2.7.1.162, 2.7.1.-). Catalysed by N-acetylmuramate 1-kinase: NNL22_15445.
* D-Fructose => D-Fructose 6-phosphate. ATP + D-Fructose <=> ADP + D-Fructose 6-phosphate (R00760, EC 2.7.1.4). Catalysed by fructokinase: NNL22_09470.

[Modules complete in this genome]
* dTDP-L-Rha biosynthesis, Glc-1P => dTDP-L-Rha (M00793)
* UDP-L-FucNAc biosynthesis, UDP-GlcNAc => UDP-L-FucNAc (M00923)
* UDP-GlcNAc biosynthesis, prokaryotes, Fru-6P => UDP-GlcNAc (M00909)
* UDP-MurNAc biosynthesis, Fru-6P => UDP-MurNAc (M00995)
* UDP-GalNAcA biosynthesis, UDP-GlcNAc => UDP-GalNAcA (M01036)
* UDP-GlcA/GalA biosynthesis, UDP-Glc => UDP-GlcA => UDP-GalA (M00999)
* UDP-QuiNAc biosynthesis, UDP-GlcNAc => UDP-QuiNAc (M01009)
* UDP-MurNAc biosynthesis, anhMurNAc => UDP-MurNAc (M00996)
* GDP-Man biosynthesis, Fru-6P => GDP-Man (M01000)
